Metabolic pathways - Alcaligenes aquatilis (part 3 of 8)
KEGG pathway aaqu01100
Organism: Alcaligenes aquatilis (Prokaryotes > Bacteria > Betaproteobacteria > Alcaligenes)
The steps and any description are KEGG's general ones. This genome's genes are matched to them by orthology.
Only part of this genome's gene assignments is listed here.

Ectoine biosynthesis, aspartate => ectoine (module M00033, complete in this genome):
3. L-Aspartate 4-semialdehyde <=> L-2,4-Diaminobutanoate. L-Glutamate + L-Aspartate 4-semialdehyde <=> 2-Oxoglutarate + L-2,4-Diaminobutanoate (R06977, EC 2.6.1.76). Catalysed by diaminobutyrate-2-oxoglutarate transaminase: ectB (D3M96_13265).
4. L-2,4-Diaminobutanoate <=> N(gamma)-Acetyldiaminobutyrate. L-2,4-Diaminobutanoate + Acetyl-CoA <=> N(gamma)-Acetyldiaminobutyrate + CoA (R06978, EC 2.3.1.178). Catalysed by L-2,4-diaminobutyric acid acetyltransferase: ectA (D3M96_13270).
5. N(gamma)-Acetyldiaminobutyrate <=> Ectoine. N(gamma)-Acetyldiaminobutyrate <=> H2O + Ectoine (R06979, EC 4.2.1.108). Catalysed by L-ectoine synthase: D3M96_13260.

ADP-LDmanHep biosynthesis, sedoheptulose-7P => ADP-LDmanHep (module M00064, complete in this genome):
1. Sedoheptulose 7-phosphate <=> D-glycero-beta-D-manno-Heptose 7-phosphate (R05645, EC 5.3.1.28). Catalysed by D-sedoheptulose 7-phosphate isomerase: D3M96_17515.
2. D-glycero-beta-D-manno-Heptose 7-phosphate <=> D-glycero-beta-D-manno-Heptose 1,7-bisphosphate. ATP + D-glycero-beta-D-manno-Heptose 7-phosphate <=> ADP + D-glycero-beta-D-manno-Heptose 1,7-bisphosphate (R05646, EC 2.7.1.167). Catalysed by D-glycero-beta-D-manno-heptose-7-phosphate kinase: rfaE1 (D3M96_12795).
3. D-glycero-beta-D-manno-Heptose 1,7-bisphosphate <=> D-glycero-beta-D-manno-Heptose 1-phosphate. D-glycero-beta-D-manno-Heptose 1,7-bisphosphate + H2O <=> D-glycero-beta-D-manno-Heptose 1-phosphate + Orthophosphate (R05647, EC 3.1.3.82). Catalysed by D-glycero-D-manno-heptose 1,7-bisphosphate phosphatase: D3M96_04880.
4. D-glycero-beta-D-manno-Heptose 1-phosphate <=> ADP-D-glycero-beta-D-manno-heptose. ATP + D-glycero-beta-D-manno-Heptose 1-phosphate <=> Diphosphate + ADP-D-glycero-beta-D-manno-heptose (R05644, EC 2.7.7.70). Catalysed by D-glycero-beta-D-manno-heptose 1-phosphate adenylyltransferase: rfaE2 (D3M96_17335).
5. ADP-D-glycero-beta-D-manno-heptose <=> ADP-L-glycero-beta-D-manno-heptose (R05176, EC 5.1.3.20). Catalysed by ADP-L-glycero-D-manno-heptose 6-epimerase: rfaD (D3M96_12790).

Tyrosine degradation, tyrosine => homogentisate (module M00044, complete in this genome):
1. L-Tyrosine <=> 3-(4-Hydroxyphenyl)pyruvate. L-Tyrosine + 2-Oxoglutarate <=> 3-(4-Hydroxyphenyl)pyruvate + L-Glutamate (R00734, EC 2.6.1.1, 2.6.1.57, 2.6.1.9). Catalysed by aspartate aminotransferase: D3M96_00175; histidinol-phosphate aminotransferase: D3M96_12395; aromatic-amino-acid transaminase: D3M96_08960, D3M96_19035.
2. 3-(4-Hydroxyphenyl)pyruvate <=> Homogentisate. 3-(4-Hydroxyphenyl)pyruvate + Oxygen <=> Homogentisate + CO2 (R02521, EC 1.13.11.27). Catalysed by 4-hydroxyphenylpyruvate dioxygenase: hppD (D3M96_15170).
3. Homogentisate <=> 4-Maleylacetoacetate. Homogentisate + Oxygen <=> 4-Maleylacetoacetate (R02519, EC 1.13.11.5). Catalysed by homogentisate 1,2-dioxygenase: D3M96_03780.
4. 4-Maleylacetoacetate <=> 4-Fumarylacetoacetate (R03181, EC 5.2.1.2). Catalysed by maleylacetoacetate isomerase: maiA (D3M96_13400).
5. 4-Fumarylacetoacetate <=> Acetoacetate + Fumarate. Acetoacetate + Fumarate <=> 4-Fumarylacetoacetate + H2O (R01364, EC 3.7.1.2). Catalysed by fumarylacetoacetase: fahA (D3M96_03775).

Histidine degradation, histidine => N-formiminoglutamate => glutamate (module M00045, complete in this genome):
1. L-Histidine <=> Urocanate. L-Histidine <=> Urocanate + Ammonia (R01168, EC 4.3.1.3). Catalysed by histidine ammonia-lyase: hutH (D3M96_18960).
2. Urocanate <=> 4-Imidazolone-5-propanoate. 4-Imidazolone-5-propanoate <=> Urocanate + H2O (R02914, EC 4.2.1.49). Catalysed by urocanate hydratase: D3M96_18965.
3. 4-Imidazolone-5-propanoate <=> N-Formimino-L-glutamate. 4-Imidazolone-5-propanoate + H2O <=> N-Formimino-L-glutamate (R02288, EC 3.5.2.7). Catalysed by imidazolonepropionase: D3M96_18940.
4. N-Formimino-L-glutamate <=> N-Formyl-L-glutamate. N-Formimino-L-glutamate + H2O <=> N-Formyl-L-glutamate + Ammonia (R02286, EC 3.5.3.13). Catalysed by formimidoylglutamate deiminase: D3M96_18945.
5. N-Formyl-L-glutamate <=> L-Glutamate. N-Formyl-L-glutamate + H2O <=> Formate + L-Glutamate (R00525, EC 3.5.1.68). Catalysed by N-formylglutamate deformylase: hutG (D3M96_18625).

Pentose phosphate pathway, non-oxidative phase, fructose-6P => ribose-5P (module M00007, complete in this genome):
1. D-Fructose 6-phosphate + D-Glyceraldehyde 3-phosphate <=> D-Erythrose 4-phosphate + D-Xylulose 5-phosphate (R01067, EC 2.2.1.1). Catalysed by transketolase: tkt (D3M96_04430).
2. D-Erythrose 4-phosphate + D-Fructose 6-phosphate <=> Sedoheptulose 7-phosphate + D-Glyceraldehyde 3-phosphate. Sedoheptulose 7-phosphate + D-Glyceraldehyde 3-phosphate <=> D-Erythrose 4-phosphate + D-Fructose 6-phosphate (R08575, EC 2.2.1.2). Catalysed by transaldolase: tal (D3M96_05190).
3. Sedoheptulose 7-phosphate + D-Glyceraldehyde 3-phosphate <=> D-Ribose 5-phosphate + D-Xylulose 5-phosphate (R01641, EC 2.2.1.1). Catalysed by transketolase: tkt.
4. D-Xylulose 5-phosphate <=> D-Ribulose 5-phosphate. D-Ribulose 5-phosphate <=> D-Xylulose 5-phosphate (R01529, EC 5.1.3.1). Catalysed by ribulose-phosphate 3-epimerase: D3M96_01235.
5. D-Ribulose 5-phosphate <=> D-Ribose 5-phosphate. D-Ribose 5-phosphate <=> D-Ribulose 5-phosphate (R01056, EC 5.3.1.6). Catalysed by ribose 5-phosphate isomerase A: rpiA (D3M96_06885).

Coenzyme A biosynthesis, pantothenate => CoA (module M00120, complete in this genome):
1. Pantothenate <=> D-4'-Phosphopantothenate. ATP + Pantothenate <=> ADP + D-4'-Phosphopantothenate (R03018, EC 2.7.1.33). Catalysed by type III pantothenate kinase: D3M96_01075.
2. D-4'-Phosphopantothenate <=> (R)-4'-Phosphopantothenoyl-L-cysteine. CTP + D-4'-Phosphopantothenate + L-Cysteine <=> CMP + Diphosphate + (R)-4'-Phosphopantothenoyl-L-cysteine (R04231, EC 6.3.2.5). Catalysed by phosphopantothenoylcysteine decarboxylase / phosphopantothenate---cysteine ligase: coaBC (D3M96_08770).
3. (R)-4'-Phosphopantothenoyl-L-cysteine <=> Pantetheine 4'-phosphate. (R)-4'-Phosphopantothenoyl-L-cysteine <=> Pantetheine 4'-phosphate + CO2 (R03269, EC 4.1.1.36). Catalysed by phosphopantothenoylcysteine decarboxylase / phosphopantothenate---cysteine ligase: coaBC.
4. Pantetheine 4'-phosphate <=> Dephospho-CoA. ATP + Pantetheine 4'-phosphate <=> Diphosphate + Dephospho-CoA (R03035, EC 2.7.7.3). Catalysed by pantetheine-phosphate adenylyltransferase: D3M96_15840.
5. Dephospho-CoA <=> CoA. ATP + Dephospho-CoA <=> ADP + CoA (R00130, EC 2.7.1.24). Catalysed by dephospho-CoA kinase: D3M96_17215.

Biotin biosynthesis, pimeloyl-ACP/CoA => biotin (module M00123, complete in this genome):
1. Pimeloyl-[acyl-carrier protein] <=> 8-Amino-7-oxononanoate. Pimeloyl-[acyl-carrier protein] + L-Alanine <=> 8-Amino-7-oxononanoate + Acyl-carrier protein + CO2 (R10124, EC 2.3.1.47). Catalysed by 8-amino-7-oxononanoate synthase: D3M96_05485.
2. New starting compound: Pimeloyl-CoA <=> 8-Amino-7-oxononanoate. Pimeloyl-CoA + L-Alanine <=> 8-Amino-7-oxononanoate + CoA + CO2 (R03210, EC 2.3.1.47). Catalysed by 8-amino-7-oxononanoate synthase: D3M96_05485.
3. 8-Amino-7-oxononanoate <=> 7,8-Diaminononanoate. S-Adenosyl-L-methionine + 8-Amino-7-oxononanoate <=> S-Adenosyl-4-methylthio-2-oxobutanoate + 7,8-Diaminononanoate (R03231, EC 2.6.1.62). Catalysed by adenosylmethionine---8-amino-7-oxononanoate aminotransferase: bioA (D3M96_05480).
4. 7,8-Diaminononanoate <=> Dethiobiotin. ATP + 7,8-Diaminononanoate + CO2 <=> ADP + Orthophosphate + Dethiobiotin (R03182, EC 6.3.3.3). Catalysed by dethiobiotin synthetase: bioD (D3M96_05475).
5. Dethiobiotin <=> Biotin. Dethiobiotin + Sulfur donor + 2 S-Adenosyl-L-methionine + 2 e- + 2 H+ <=> Biotin + 2 L-Methionine + 2 5'-Deoxyadenosine (R01078, EC 2.8.1.6). Catalysed by biotin synthase: bioB (D3M96_04170).

Molybdenum cofactor biosynthesis, GTP => molybdenum cofactor (module M00880, complete in this genome):
1. GTP <=> (8S)-3',8-Cyclo-7,8-dihydroguanosine 5'-triphosphate. GTP + S-Adenosyl-L-methionine + Reduced acceptor <=> (8S)-3',8-Cyclo-7,8-dihydroguanosine 5'-triphosphate + 5'-Deoxyadenosine + L-Methionine + Acceptor (R09394, EC 4.1.99.22). Catalysed by GTP 3',8-cyclase: moaA (D3M96_04095).
2. (8S)-3',8-Cyclo-7,8-dihydroguanosine 5'-triphosphate <=> Precursor Z. (8S)-3',8-Cyclo-7,8-dihydroguanosine 5'-triphosphate + H2O <=> Precursor Z + Diphosphate (R11372, EC 4.6.1.17). Catalysed by cyclic pyranopterin monophosphate synthase: moaC (D3M96_04125).
3. Precursor Z <=> Molybdopterin. Precursor Z + 2 Thiocarboxy-[sulfur-carrier protein] <=> Molybdopterin + 2 Sulfur-carrier protein (R09395, EC 2.8.1.12). Catalysed by molybdopterin synthase catalytic subunit: D3M96_04115.
4. Molybdopterin <=> Adenylated molybdopterin. ATP + Molybdopterin <=> Diphosphate + Adenylated molybdopterin (R09726, EC 2.7.7.75). Catalysed by molybdopterin adenylyltransferase: moaB (D3M96_04110); molybdopterin adenylyltransferase: D3M96_04465.
5. Adenylated molybdopterin <=> Molybdoenzyme molybdenum cofactor. Adenylated molybdopterin + Molybdate <=> Molybdoenzyme molybdenum cofactor + AMP + H2O (R09735, EC 2.10.1.1). Catalysed by molybdopterin molybdotransferase: D3M96_04105.

Adenine ribonucleotide biosynthesis, IMP => ADP,ATP (module M00049, complete in this genome):
1. IMP <=> N6-(1,2-Dicarboxyethyl)-AMP. GTP + IMP + L-Aspartate <=> GDP + Orthophosphate + N6-(1,2-Dicarboxyethyl)-AMP (R01135, EC 6.3.4.4). Catalysed by adenylosuccinate synthase: D3M96_12365.
2. N6-(1,2-Dicarboxyethyl)-AMP <=> AMP. N6-(1,2-Dicarboxyethyl)-AMP <=> Fumarate + AMP (R01083, EC 4.3.2.2). Catalysed by adenylosuccinate lyase: D3M96_13125.
3. AMP <=> ADP. ATP + AMP <=> 2 ADP (R00127, EC 2.7.4.3). Catalysed by adenylate kinase: D3M96_08615.
4. ADP <=> ATP. ATP + NDP <=> ADP + Nucleoside triphosphate (R00331, EC 2.7.4.6). Catalysed by nucleoside-diphosphate kinase: D3M96_12435.

CMP-KDO biosynthesis, ribulose-5P => CMP-KDO (module M00063, complete in this genome):
1. D-Ribulose 5-phosphate <=> D-Arabinose 5-phosphate. D-Arabinose 5-phosphate <=> D-Ribulose 5-phosphate (R01530, EC 5.3.1.13). Catalysed by arabinose-5-phosphate isomerase: D3M96_17455.
2. D-Arabinose 5-phosphate <=> 3-Deoxy-D-manno-octulosonate 8-phosphate. 3-Deoxy-D-manno-octulosonate 8-phosphate + Orthophosphate <=> Phosphoenolpyruvate + D-Arabinose 5-phosphate + H2O (R03254, EC 2.5.1.55). Catalysed by 2-dehydro-3-deoxyphosphooctonate aldolase (KDO 8-P synthase): D3M96_13545.
3. 3-Deoxy-D-manno-octulosonate 8-phosphate <=> 3-Deoxy-D-manno-octulosonate. 3-Deoxy-D-manno-octulosonate 8-phosphate + H2O <=> 3-Deoxy-D-manno-octulosonate + Orthophosphate (R03350, EC 3.1.3.45). Catalysed by 3-deoxy-D-manno-octulosonate 8-phosphate phosphatase (KDO 8-P phosphatase): D3M96_17460.
4. 3-Deoxy-D-manno-octulosonate <=> CMP-3-deoxy-D-manno-octulosonate. CTP + 3-Deoxy-D-manno-octulosonate <=> Diphosphate + CMP-3-deoxy-D-manno-octulosonate (R03351, EC 2.7.7.38). Catalysed by 3-deoxy-manno-octulosonate cytidylyltransferase (CMP-KDO synthetase): D3M96_08620.

Catechol ortho-cleavage, catechol => 3-oxoadipate (module M00568, complete in this genome):
1. Catechol <=> cis,cis-Muconate. Catechol + Oxygen <=> cis,cis-Muconate (R00817, EC 1.13.11.1). Catalysed by catechol 1,2-dioxygenase: catA (D3M96_09460).
2. cis,cis-Muconate <=> (S)-5-Oxo-2,5-dihydrofuran-2-acetate (R06989, EC 5.5.1.1). Catalysed by muconate cycloisomerase: D3M96_09455.
3. (S)-5-Oxo-2,5-dihydrofuran-2-acetate <=> 2-Oxo-2,3-dihydrofuran-5-acetate (R06990, EC 5.3.3.4). Catalysed by muconolactone D-isomerase: catC (D3M96_09480).
4. 2-Oxo-2,3-dihydrofuran-5-acetate <=> 3-Oxoadipate. 2-Oxo-2,3-dihydrofuran-5-acetate + H2O <=> 3-Oxoadipate (R02991, EC 3.1.1.24). Catalysed by 3-oxoadipate enol-lactonase: pcaD (D3M96_09475).

Leucine biosynthesis, 2-oxoisovalerate => 2-oxoisocaproate (module M00432, complete in this genome):
1. 3-Methyl-2-oxobutanoic acid + Acetyl-CoA <=> alpha-Isopropylmalate. alpha-Isopropylmalate + CoA <=> Acetyl-CoA + 3-Methyl-2-oxobutanoic acid + H2O (R01213, EC 2.3.3.13). Catalysed by 2-isopropylmalate synthase: leuA (D3M96_00640), leuA (D3M96_09435).
2. alpha-Isopropylmalate => (2R,3S)-3-Isopropylmalate. alpha-Isopropylmalate <=> 2-Isopropylmaleate + H2O (R03968, EC 4.2.1.33). Catalysed by 3-isopropylmalate/(R)-2-methylmalate dehydratase large subunit: leuC (D3M96_11625); 3-isopropylmalate/(R)-2-methylmalate dehydratase small subunit: leuD (D3M96_11620). Then: (2R,3S)-3-Isopropylmalate <=> 2-Isopropylmaleate + H2O (R04001, EC 4.2.1.33). Catalysed by 3-isopropylmalate/(R)-2-methylmalate dehydratase large subunit: leuC; 3-isopropylmalate/(R)-2-methylmalate dehydratase small subunit: leuD.
3. (2R,3S)-3-Isopropylmalate <=> 4-Methyl-2-oxopentanoate. (2R,3S)-3-Isopropylmalate + NAD+ <=> (2S)-2-Isopropyl-3-oxosuccinate + NADH + H+ (R04426, EC 1.1.1.85). Catalysed by 3-isopropylmalate dehydrogenase: leuB (D3M96_11615). Then: 4-Methyl-2-oxopentanoate + CO2 <=> (2S)-2-Isopropyl-3-oxosuccinate (R01652). Non-enzymatic.

Fatty acid biosynthesis, initiation (module M00082, complete in this genome):
1. Acetyl-CoA <=> Malonyl-CoA. ATP + Acetyl-CoA + HCO3- <=> ADP + Orthophosphate + Malonyl-CoA (R00742, EC 6.4.1.2). Catalysed by acetyl-CoA carboxylase, biotin carboxylase subunit: accC (D3M96_16775); acetyl-CoA carboxylase carboxyl transferase subunit alpha: D3M96_06175; acetyl-CoA carboxylase carboxyl transferase subunit beta: D3M96_13825; acetyl-CoA carboxylase biotin carboxyl carrier protein: D3M96_16780.
2. Malonyl-CoA <=> Malonyl-[acyl-carrier protein]. Malonyl-CoA + Acyl-carrier protein <=> CoA + Malonyl-[acyl-carrier protein] (R01626, EC 2.3.1.39). Catalysed by [acyl-carrier-protein] S-malonyltransferase: D3M96_06070, fabD (D3M96_13760).
3. From the substrate of step 1: Acetyl-CoA <=> Acetyl-[acyl-carrier protein]. Reaction R01624.
4. Acetyl-[acyl-carrier protein] + Malonyl-[acyl-carrier protein] <=> Acetoacetyl-[acp]. Reaction R04355 (fabF), as in step 1 of module M00083.
- Alternative to steps 3-4: Acetyl-CoA + Malonyl-[acyl-carrier protein] <=> Acetoacetyl-[acp]. Acetyl-CoA + Malonyl-[acyl-carrier protein] <=> Acetoacetyl-[acp] + CoA + CO2 (R10707, EC 2.3.1.180). Catalysed by 3-oxoacyl-[acyl-carrier-protein] synthase III: D3M96_01445, D3M96_13765.

dTDP-L-Rha biosynthesis, Glc-1P => dTDP-L-Rha (module M00793, complete in this genome):
1. D-Glucose 1-phosphate <=> dTDP-glucose. dTTP + D-Glucose 1-phosphate <=> Diphosphate + dTDP-glucose (R02328, EC 2.7.7.24). Catalysed by glucose-1-phosphate thymidylyltransferase: rfbA (D3M96_17750).
2. dTDP-glucose <=> dTDP-4-oxo-6-deoxy-D-glucose. dTDP-glucose <=> dTDP-4-oxo-6-deoxy-D-glucose + H2O (R06513, EC 4.2.1.46). Catalysed by dTDP-glucose 4,6-dehydratase: rfbB (D3M96_17745).
3. dTDP-4-oxo-6-deoxy-D-glucose <=> dTDP-4-dehydro-beta-L-rhamnose (R06514, EC 5.1.3.13). Catalysed by dTDP-4-dehydrorhamnose 3,5-epimerase: rfbC (D3M96_17755).
4. dTDP-4-dehydro-beta-L-rhamnose <=> dTDP-L-rhamnose. dTDP-L-rhamnose + NADP+ <=> dTDP-4-dehydro-beta-L-rhamnose + NADPH + H+ (R02777, EC 1.1.1.133). Catalysed by dTDP-4-dehydrorhamnose reductase: rfbD (D3M96_17760).

Lipoic acid biosynthesis, plants and bacteria, octanoyl-ACP => dihydrolipoyl-E2/H (module M00881, complete in this genome):
1. Octanoyl-[acp] <=> [Lipoyl-carrier protein E2]-N6-octanoyl-L-lysine. Octanoyl-[acp] + Lipoyl-carrier protein E2 <=> [Lipoyl-carrier protein E2]-N6-octanoyl-L-lysine + Acyl-carrier protein (R12427, EC 2.3.1.181). Catalysed by lipoyl(octanoyl) transferase: lipB (D3M96_01105).
2. [Lipoyl-carrier protein E2]-N6-octanoyl-L-lysine <=> Enzyme N6-(dihydrolipoyl)lysine. [Lipoyl-carrier protein E2]-N6-octanoyl-L-lysine + [Fe-S] cluster scaffold protein carrying a [4Fe-4S]2+ cluster + 2 S-Adenosyl-L-methionine + 2 Reduced [2Fe-2S] ferredoxin + 8 H+ <=> Enzyme N6-(dihydrolipoyl)lysine + [Fe-S] cluster scaffold protein + 2 Hydrogen sulfide + 4 Fe2+ + 2 L-Methionine + 2 5'-Deoxyadenosine + 2 Oxidized [2Fe-2S] ferredoxin (R12423, EC 2.8.1.8). Catalysed by lipoyl synthase: lipA (D3M96_01115).
3. From the substrate of step 1: Octanoyl-[acp] <=> [Glycine cleavage system H]-N6-octanoyl-L-lysine. Octanoyl-[acp] + Glycine cleavage system H <=> [Glycine cleavage system H]-N6-octanoyl-L-lysine + Acyl-carrier protein (R12428, EC 2.3.1.181). Catalysed by lipoyl(octanoyl) transferase: lipB.
4. [Glycine cleavage system H]-N6-octanoyl-L-lysine <=> Dihydrolipoylprotein. [Glycine cleavage system H]-N6-octanoyl-L-lysine + [Fe-S] cluster scaffold protein carrying a [4Fe-4S]2+ cluster + 2 S-Adenosyl-L-methionine + 2 Reduced [2Fe-2S] ferredoxin + 8 H+ <=> Dihydrolipoylprotein + [Fe-S] cluster scaffold protein + 2 Hydrogen sulfide + 4 Fe2+ + 2 L-Methionine + 2 5'-Deoxyadenosine + 2 Oxidized [2Fe-2S] ferredoxin (R12424, EC 2.8.1.8). Catalysed by lipoyl synthase: lipA.

UDP-L-FucNAc biosynthesis, UDP-GlcNAc => UDP-L-FucNAc (module M00923, complete in this genome):
1. UDP-N-acetyl-alpha-D-glucosamine <=> UDP-2-acetamido-2,6-dideoxy-beta-L-arabino-hexos-4-ulose. UDP-N-acetyl-alpha-D-glucosamine <=> UDP-2-acetamido-2,6-dideoxy-beta-L-arabino-hexos-4-ulose + H2O (R09697, EC 4.2.1.115). Catalysed by UDP-N-acetylglucosamine 4,6-dehydratase: D3M96_17700.
2. UDP-2-acetamido-2,6-dideoxy-beta-L-arabino-hexos-4-ulose <=> UDP-2-acetamido-2,6-dideoxy-beta-L-lyxo-4-hexulose (R12553, EC 1.1.1.367). Catalysed by UDP-2-acetamido-2,6-beta-L-arabino-hexul-4-ose reductase: D3M96_17705.
3. UDP-2-acetamido-2,6-dideoxy-beta-L-lyxo-4-hexulose <=> UDP-2-acetamido-2,6-dideoxy-beta-L-talose. UDP-2-acetamido-2,6-dideoxy-beta-L-lyxo-4-hexulose + NADPH + H+ <=> UDP-2-acetamido-2,6-dideoxy-beta-L-talose + NADP+ (R12552, EC 1.1.1.367). Catalysed by UDP-2-acetamido-2,6-beta-L-arabino-hexul-4-ose reductase: D3M96_17705.
4. UDP-2-acetamido-2,6-dideoxy-beta-L-talose <=> UDP-N-acetyl-beta-L-fucosamine (R10676, EC 5.1.3.28). Catalysed by UDP-N-acetyl-L-fucosamine synthase: D3M96_17710.

Guanine ribonucleotide degradation, GMP => Urate (module M00959, complete in this genome):
1. GMP <=> Guanosine. GMP + H2O <=> Guanosine + Orthophosphate (R01227, EC 3.1.3.5). Catalysed by 5'-nucleotidase: D3M96_00210; 5'/3'-nucleotidase: surE.
2. Guanosine <=> Guanine. Guanosine + Orthophosphate <=> Guanine + alpha-D-Ribose 1-phosphate (R02147, EC 2.4.2.1). Catalysed by purine-nucleoside/S-methyl-5'-thioadenosine phosphorylase / adenosine deaminase: pgeF.
3. Guanine <=> Xanthine. Guanine + H2O <=> Xanthine + Ammonia (R01676, EC 3.5.4.3). Catalysed by guanine deaminase: D3M96_03540, guaD (D3M96_12325).
4. Xanthine <=> Urate. Reaction R02103 (xdhA, xdhB), as in step 7 of module M00958.

UDP-GalNAcA biosynthesis, UDP-GlcNAc => UDP-GalNAcA (module M01036, complete in this genome):
1. UDP-N-acetyl-alpha-D-glucosamine <=> UDP-N-acetyl-2-amino-2-deoxy-D-glucuronate. UDP-N-acetyl-alpha-D-glucosamine + 2 NAD+ + H2O <=> UDP-N-acetyl-2-amino-2-deoxy-D-glucuronate + 2 NADH + 2 H+ (R00421, EC 1.1.1.136). Catalysed by UDP-N-acetyl-D-glucosamine/UDP-N-acetyl-D-galactosamine dehydrogenase: tviB (D3M96_03730).
2. UDP-N-acetyl-2-amino-2-deoxy-D-glucuronate <=> UDP-N-acetyl-D-galactosaminuronic acid (R08706, EC 5.1.3.45). Catalysed by UDP-N-acetylglucosamine/UDP-N-acetyl-alpha-D-glucosaminouronate 4-epimerase: D3M96_03735.
3. From the substrate of step 1: UDP-N-acetyl-alpha-D-glucosamine <=> UDP-N-acetyl-D-galactosamine (R00418, EC 5.1.3.7). Catalysed by UDP-N-acetylglucosamine/UDP-N-acetyl-alpha-D-glucosaminouronate 4-epimerase: D3M96_03735.
4. UDP-N-acetyl-D-galactosamine <=> UDP-N-acetyl-D-galactosaminuronic acid. UDP-N-acetyl-D-galactosamine + 2 NAD+ + H2O <=> UDP-N-acetyl-D-galactosaminuronic acid + 2 NADH + 2 H+ (R06894, EC 1.1.1.-). Catalysed by UDP-N-acetyl-D-glucosamine/UDP-N-acetyl-D-galactosamine dehydrogenase: tviB.

UDP-MurNAc biosynthesis, anhMurNAc => UDP-MurNAc (module M00996, complete in this genome):
1. 1,6-Anhydro-N-acetyl-beta-muramate <=> N-Acetylmuramic acid 6-phosphate. ATP + 1,6-Anhydro-N-acetyl-beta-muramate + H2O <=> ADP + N-Acetylmuramic acid 6-phosphate (R12755, EC 2.7.1.170). Catalysed by anhydro-N-acetylmuramic acid kinase: D3M96_16625.
2. N-Acetylmuramic acid 6-phosphate <=> N-Acetylmuramate. N-Acetylmuramic acid 6-phosphate + H2O <=> N-Acetylmuramate + Orthophosphate (R11785, EC 3.1.3.105). Catalysed by N-acetyl-D-muramate 6-phosphate phosphatase: gph (D3M96_12860).
3. N-Acetylmuramate <=> N-Acetylmuramic acid alpha-1-phosphate. N-Acetylmuramate + ATP <=> N-Acetylmuramic acid alpha-1-phosphate + ADP (R11024, EC 2.7.1.221). Catalysed by N-acetylmuramate 1-kinase: D3M96_04840.
4. N-Acetylmuramic acid alpha-1-phosphate <=> UDP-N-acetylmuramate. N-Acetylmuramic acid alpha-1-phosphate + UTP <=> UDP-N-acetylmuramate + Diphosphate (R11025, EC 2.7.7.99). Catalysed by N-acetyl-alpha-D-muramate 1-phosphate uridylyltransferase: D3M96_04835.

Serine biosynthesis, glycerate-3P => serine (module M00020, complete in this genome):
1. 3-Phospho-D-glycerate <=> 3-Phosphonooxypyruvate. 3-Phospho-D-glycerate + NAD+ <=> 3-Phosphonooxypyruvate + NADH + H+ (R01513, EC 1.1.1.95). Catalysed by D-3-phosphoglycerate dehydrogenase / 2-oxoglutarate reductase: D3M96_04020.
2. 3-Phosphonooxypyruvate <=> O-Phospho-L-serine. O-Phospho-L-serine + 2-Oxoglutarate <=> 3-Phosphonooxypyruvate + L-Glutamate (R04173, EC 2.6.1.52). Catalysed by phosphoserine aminotransferase: D3M96_12840, D3M96_14940.
3. O-Phospho-L-serine <=> L-Serine. O-Phospho-L-serine + H2O <=> L-Serine + Orthophosphate (R00582, EC 3.1.3.3). Catalysed by phosphoserine phosphatase: serB (D3M96_13980).

Phenylalanine biosynthesis, chorismate => phenylpyruvate => phenylalanine (module M00024, complete in this genome):
1. Chorismate <=> Prephenate (R01715, EC 5.4.99.5). Catalysed by chorismate mutase / prephenate dehydratase: D3M96_12835.
2. Prephenate <=> Phenylpyruvate. Prephenate <=> Phenylpyruvate + H2O + CO2 (R01373, EC 4.2.1.51). Catalysed by chorismate mutase / prephenate dehydratase: D3M96_12835.
3. Phenylpyruvate <=> L-Phenylalanine. L-Phenylalanine + 2-Oxoglutarate <=> Phenylpyruvate + L-Glutamate (R00694, EC 2.6.1.1, 2.6.1.57, 2.6.1.9). Catalysed by aspartate aminotransferase: D3M96_00175; histidinol-phosphate aminotransferase: D3M96_12395; aromatic-amino-acid transaminase: D3M96_08960, D3M96_19035.

Proline biosynthesis, glutamate => proline (module M00015, complete in this genome):
1. L-Glutamate <=> L-Glutamyl 5-phosphate. ATP + L-Glutamate <=> ADP + L-Glutamyl 5-phosphate (R00239, EC 2.7.2.11). Catalysed by glutamate 5-kinase: D3M96_16910.
2. L-Glutamyl 5-phosphate <=> L-Glutamate 5-semialdehyde. L-Glutamate 5-semialdehyde + Orthophosphate + NADP+ <=> L-Glutamyl 5-phosphate + NADPH + H+ (R03313, EC 1.2.1.41). Catalysed by glutamate-5-semialdehyde dehydrogenase: D3M96_13485.
3. L-Glutamate 5-semialdehyde <=> (S)-1-Pyrroline-5-carboxylate. L-Glutamate 5-semialdehyde <=> (S)-1-Pyrroline-5-carboxylate + H2O (R03314). Non-enzymatic.
4. (S)-1-Pyrroline-5-carboxylate <=> L-Proline. L-Proline + NADP+ <=> (S)-1-Pyrroline-5-carboxylate + NADPH + H+ (R01251, EC 1.5.1.2). Catalysed by pyrroline-5-carboxylate reductase: D3M96_10620.

Phosphatidylethanolamine (PE) biosynthesis, PA => PS => PE (module M00093, complete in this genome):
1. Phosphatidate <=> CDP-diacylglycerol. CTP + Phosphatidate <=> Diphosphate + CDP-diacylglycerol (R01799, EC 2.7.7.41). Catalysed by phosphatidate cytidylyltransferase: D3M96_11065.
2. CDP-diacylglycerol <=> Phosphatidylserine. CDP-diacylglycerol + L-Serine <=> CMP + Phosphatidylserine (R01800, EC 2.7.8.8). Catalysed by CDP-diacylglycerol---serine O-phosphatidyltransferase: pssA (D3M96_14115).
3. Phosphatidylserine <=> Phosphatidylethanolamine. Phosphatidylserine <=> Phosphatidylethanolamine + CO2 (R02055, EC 4.1.1.65). Catalysed by phosphatidylserine decarboxylase: psd (D3M96_19695).

Arginine biosynthesis, ornithine => arginine (module M00844, complete in this genome):
1. Carbamoyl phosphate + L-Ornithine <=> L-Citrulline. Carbamoyl phosphate + L-Ornithine <=> Orthophosphate + L-Citrulline (R01398, EC 2.1.3.3). Catalysed by ornithine carbamoyltransferase: argF (D3M96_08585).
2. L-Citrulline + L-Aspartate <=> N-(L-Arginino)succinate. ATP + L-Citrulline + L-Aspartate <=> AMP + Diphosphate + N-(L-Arginino)succinate (R01954, EC 6.3.4.5). Catalysed by argininosuccinate synthase: D3M96_08510.
3. N-(L-Arginino)succinate <=> L-Arginine + Fumarate. N-(L-Arginino)succinate <=> Fumarate + L-Arginine (R01086, EC 4.3.2.1). Catalysed by argininosuccinate lyase: argH (D3M96_11370).

Glutathione biosynthesis, glutamate => glutathione (module M00118, complete in this genome):
1. L-Glutamate <=> gamma-L-Glutamyl-L-cysteine. ATP + L-Glutamate + L-Cysteine <=> ADP + Orthophosphate + gamma-L-Glutamyl-L-cysteine (R00894, EC 6.3.2.2). Catalysed by glutamate---cysteine ligase: D3M96_01675.
2. gamma-L-Glutamyl-L-cysteine <=> Glutathione. ATP + gamma-L-Glutamyl-L-cysteine + Glycine <=> ADP + Orthophosphate + Glutathione (R00497, EC 6.3.2.3). Catalysed by glutathione synthase: D3M96_09900.

Phosphate acetyltransferase-acetate kinase pathway, acetyl-CoA => acetate (module M00579, complete in this genome):
1. Acetyl-CoA <=> Acetyl phosphate. Acetyl-CoA + Orthophosphate <=> CoA + Acetyl phosphate (R00230, EC 2.3.1.8). Catalysed by phosphate acetyltransferase: pta (D3M96_11530), D3M96_15715.
2. Acetyl phosphate <=> Acetate. ATP + Acetate <=> ADP + Acetyl phosphate (R00315, EC 2.7.2.1). Catalysed by acetate kinase: D3M96_15710.

Proline degradation, proline => glutamate (module M00970, complete in this genome):
1. L-Proline <=> (S)-1-Pyrroline-5-carboxylate. L-Proline + Quinone <=> (S)-1-Pyrroline-5-carboxylate + Hydroquinone (R01253, EC 1.5.5.2). Catalysed by RHH-type transcriptional regulator, proline utilization regulon repressor / proline dehydrogenase / delta 1-pyrroline-5-carboxylate dehydrogenase: D3M96_08700, D3M96_14730.
2. (S)-1-Pyrroline-5-carboxylate <=> L-Glutamate 5-semialdehyde. L-Glutamate 5-semialdehyde <=> (S)-1-Pyrroline-5-carboxylate + H2O (R03314). Non-enzymatic.
3. L-Glutamate 5-semialdehyde <=> L-Glutamate. L-Glutamate 5-semialdehyde + NADP+ + H2O <=> L-Glutamate + NADPH + H+ (R13148, EC 1.2.1.88). Catalysed by RHH-type transcriptional regulator, proline utilization regulon repressor / proline dehydrogenase / delta 1-pyrroline-5-carboxylate dehydrogenase: D3M96_08700, D3M96_14730.

Tetrahydrofolate biosynthesis, GTP => THF (module M00126, partly present):
1. GTP <=> Formamidopyrimidine nucleoside triphosphate. GTP + H2O <=> Formamidopyrimidine nucleoside triphosphate (R00428, EC 3.5.4.16). Catalysed by GTP cyclohydrolase IB: D3M96_06740, D3M96_09205.
2. Formamidopyrimidine nucleoside triphosphate <=> 2,5-Diaminopyrimidine nucleoside triphosphate. Formamidopyrimidine nucleoside triphosphate + H2O <=> 2,5-Diaminopyrimidine nucleoside triphosphate + Formate (R05046, EC 3.5.4.16). Catalysed by GTP cyclohydrolase IB: D3M96_06740, D3M96_09205.
3. 2,5-Diaminopyrimidine nucleoside triphosphate <=> 2,5-Diamino-6-(5'-triphosphoryl-3',4'-trihydroxy-2'-oxopentyl)-amino-4-oxopyrimidine (R05048, EC 3.5.4.16). Catalysed by GTP cyclohydrolase IB: D3M96_06740, D3M96_09205.
4. 2,5-Diamino-6-(5'-triphosphoryl-3',4'-trihydroxy-2'-oxopentyl)-amino-4-oxopyrimidine <=> 7,8-Dihydroneopterin 3'-triphosphate. 7,8-Dihydroneopterin 3'-triphosphate + H2O <=> 2,5-Diamino-6-(5'-triphosphoryl-3',4'-trihydroxy-2'-oxopentyl)-amino-4-oxopyrimidine (R04639, EC 3.5.4.16). Catalysed by GTP cyclohydrolase IB: D3M96_06740, D3M96_09205.
5. 7,8-Dihydroneopterin 3'-triphosphate <=> Dihydroneopterin phosphate. Reaction R04638.
6. Dihydroneopterin phosphate <=> 7,8-Dihydroneopterin. Reaction R04621.
7. 7,8-Dihydroneopterin <=> 6-(Hydroxymethyl)-7,8-dihydropterin. 7,8-Dihydroneopterin <=> Glycolaldehyde + 6-(Hydroxymethyl)-7,8-dihydropterin (R03504, EC 4.1.2.25). Catalysed by 7,8-dihydroneopterin aldolase/epimerase/oxygenase: folB (D3M96_17820).
8. 6-(Hydroxymethyl)-7,8-dihydropterin <=> 6-Hydroxymethyl-7,8-dihydropterin diphosphate. ATP + 6-(Hydroxymethyl)-7,8-dihydropterin <=> AMP + 6-Hydroxymethyl-7,8-dihydropterin diphosphate (R03503, EC 2.7.6.3). Catalysed by 2-amino-4-hydroxy-6-hydroxymethyldihydropteridine diphosphokinase: folK (D3M96_04930).
9. From the product of step 7: 6-(Hydroxymethyl)-7,8-dihydropterin <=> Dihydropteroate. 6-(Hydroxymethyl)-7,8-dihydropterin + 4-Aminobenzoate <=> Dihydropteroate + H2O (R03066, EC 2.5.1.15). Catalysed by dihydropteroate synthase: folP (D3M96_05245).
10. From the product of step 8: 6-Hydroxymethyl-7,8-dihydropterin diphosphate <=> Dihydropteroate. 6-Hydroxymethyl-7,8-dihydropterin diphosphate + 4-Aminobenzoate <=> Diphosphate + Dihydropteroate (R03067, EC 2.5.1.15). Catalysed by dihydropteroate synthase: folP.
11. Dihydropteroate <=> Dihydrofolate. ATP + Dihydropteroate + L-Glutamate <=> ADP + Orthophosphate + Dihydrofolate (R02237, EC 6.3.2.12, 6.3.2.17). Catalysed by dihydrofolate synthase / folylpolyglutamate synthase: D3M96_11135.
12. Dihydrofolate <=> Tetrahydrofolate. Tetrahydrofolate + NAD+ <=> Dihydrofolate + NADH + H+ (R00936, EC 1.5.1.3). Catalysed by dihydrofolate reductase: D3M96_03610. Alternatively: Tetrahydrofolate + NADP+ <=> Dihydrofolate + NADPH + H+ (R00939, EC 1.5.1.3). Catalysed by dihydrofolate reductase: D3M96_03610.

Reductive pentose phosphate cycle (Calvin cycle) (module M00165, partly present):
1. CO2 + D-Ribulose 1,5-bisphosphate <=> 3-Phospho-D-glycerate. Reaction R00024.
2. 3-Phospho-D-glycerate <=> 3-Phospho-D-glyceroyl phosphate. Reaction R01512 (D3M96_04440), as in step 3 of module M00002.
3. 3-Phospho-D-glyceroyl phosphate <=> D-Glyceraldehyde 3-phosphate. Reaction R01061 (gap), as in step 2 of module M00002.
4. D-Glyceraldehyde 3-phosphate <=> Glycerone phosphate. Reaction R01015 (D3M96_14085), as in step 1 of module M00002.
5. D-Glyceraldehyde 3-phosphate + Glycerone phosphate <=> D-Fructose 1,6-bisphosphate. D-Fructose 1,6-bisphosphate <=> Glycerone phosphate + D-Glyceraldehyde 3-phosphate (R01068, EC 4.1.2.13). Catalysed by fructose-bisphosphate aldolase, class II: D3M96_04470.
6. D-Fructose 1,6-bisphosphate <=> D-Fructose 6-phosphate. D-Fructose 1,6-bisphosphate + H2O <=> D-Fructose 6-phosphate + Orthophosphate (R00762, EC 3.1.3.11). Catalysed by fructose-1,6-bisphosphatase I: D3M96_13305.
7. D-Fructose 6-phosphate + D-Glyceraldehyde 3-phosphate <=> D-Erythrose 4-phosphate + D-Xylulose 5-phosphate. Reaction R01067 (tkt), as in step 1 of module M00007.
8. D-Erythrose 4-phosphate + Glycerone phosphate <=> Sedoheptulose 1,7-bisphosphate. Sedoheptulose 1,7-bisphosphate <=> Glycerone phosphate + D-Erythrose 4-phosphate (R01829, EC 4.1.2.13). Catalysed by fructose-bisphosphate aldolase, class II: D3M96_04470.
9. From the product of step 7: D-Erythrose 4-phosphate + D-Fructose 6-phosphate <=> Sedoheptulose 7-phosphate + D-Glyceraldehyde 3-phosphate. Reaction R08575 (tal), as in step 2 of module M00007.
10. From the product of step 8: Sedoheptulose 1,7-bisphosphate <=> Sedoheptulose 7-phosphate. Reaction R01845.
11. Sedoheptulose 7-phosphate + D-Glyceraldehyde 3-phosphate <=> D-Ribose 5-phosphate + D-Xylulose 5-phosphate. Reaction R01641 (tkt), as in step 3 of module M00007.
12. D-Ribose 5-phosphate <=> D-Ribulose 5-phosphate. Reaction R01056 (rpiA), as in step 5 of module M00007.
13. From the product of step 11: D-Xylulose 5-phosphate <=> D-Ribulose 5-phosphate. Reaction R01529 (D3M96_01235), as in step 4 of module M00007.
14. D-Ribulose 5-phosphate <=> D-Ribulose 1,5-bisphosphate. Reaction R01523.
